1496.3128.PATRIC.KEGGprot.bhi (csbl/cdifficile_diet_interactions): Phenylalanine metabolism
Organism: an organism or community that the file does not name
15 reactions and 36 genes.
The model file names no subsystems; reactions are grouped by the subsystem or pathway that their identifiers have in BiGG, VMH, KEGG or MetaCyc, so a group may be only a fragment of its pathway.
The model names genes by KEGG entries, such as ear:CCG31310. These are probably homologs, not this organism's own genes.

1. N-Benzoylglycine amidohydrolase (rxn01037_c), EC 3.5.1.32
   Hippurate + H2O <=> Glycine + Benzoate  (cytosol)
   Genes: ear:CCG31310 or ngl:RG1141_CH37520 or bage:BADSM9389_38660 or sht:KO02_09355 or bapi:BBC0122_000750 or ngg:RG540_CH38170 or neo:CYG48_17335 or cpau:EHF44_05290 or cjj:CJJ81176_1004 or roy:G3A56_12125 or rjg:CCGE525_33350

2. Phenylpropanoate:NAD+ delta2-oxidoreductase (rxn01610_c), EC 1.3.1.31
   (E)-Cinnamate + NADH + H+ <=> Phenylpropanoate + NAD  (cytosol)
   Genes: nth:Nther_1022 or twi:Thewi_0323 or tep:TepRe1_1798

3. 3-phenylpropanoate,NADH:oxygen oxidoreductase (2,3-hydroxylating) (rxn04597_c), EC 1.14.12.19
   NADH + O2 + H+ + Phenylpropanoate => cis-3-(3-carboxyethyl)-3,5-cyclohexadiene-1,2-diol + NAD  (cytosol)
   Genes: mten:GWK48_09685

4. Phenylalanine Transaminase (rxn38254_c), EC 2.6.1.1, 2.6.1.5, 2.6.1.57
   L-Glutamate + Phenylpyruvate <=> 2-Oxoglutarate + L-Phenylalanine  (cytosol)
   Genes: pdc:CDIF630_03092 or cdc:CD196_2223 or cdf:CD630_01070 or cdf:CD630_15490 or cdc:CD196_2064 or tep:TepRe1_2041 or mdv:C5Q96_00430 or cdf:CD630_13390

5. L-Phenylalanine:oxygen 2-oxidoreductase (decarboxylating) (rxn00489_c), EC 1.11.1.21, 1.11.1.7, 1.13.12.9
   O2 + L-Phenylalanine => 2-Phenylacetamide + H2O + CO2  (cytosol)

6. 2-phenylacetamide amidohydrolase (rxn32389_c), EC 3.5.1.4
   2-Phenylacetamide + H2O + H+ <=> PACT + NH3  (cytosol)
   Genes: vei:Veis_0353 or fbt:D770_25305 or lagg:B0E33_10030

7. Phenylacetate-Coa Ligase (rxn30045_c), EC 6.2.1.30
   ATP + CoA + PACT => Phenylacetyl-CoA + PPi + AMP + 2 H+  (cytosol)
   Genes: dba:Dbac_1405 or dwd:DSCW_47150 or dalk:DSCA_28400

8. trans-Cinnamate,NADH:oxygen oxidoreductase (2,3-hydroxylating) (rxn04598_c), EC 1.14.12.19
   NADH + O2 + H+ + (E)-Cinnamate => cis-3-(3-Carboxyethenyl)-3,5-cyclohexadiene-1,2-diol + NAD  (cytosol)
   Genes: mten:GWK48_09685

9. Acetaldehyde Dehydrogenase (Acetylating) (rxn32711_c), EC 1.2.1.10
   NAD + CoA + Acetaldehyde <=> NADH + Acetyl-CoA + H+  (cytosol)
   Genes: cdc:CD196_1792 or cdc:CD196_2753 or cdc:CD196_0353

10. 3-oxo-5,6-dehydrosuberyl-CoA thiolase (rxn38535_c), EC 2.3.1.16
   (5Z)-7-carboxy-3-oxohept-5-enoyl-CoA + CoA <=> 5-Carboxy-2-pentenoyl-CoA + Acetyl-CoA  (cytosol)
   Genes: nfa:NFA_41970

11. Succinyl-CoA:acetyl-CoA C-acyltransferase (rxn00598_c), EC 2.3.1.-, 2.3.1.16, 2.3.1.174
   Acetyl-CoA + Succinyl-CoA <=> 3-Oxoadipyl-CoA + CoA  (cytosol)

12. 3-Hydroxyadipyl-Coa Dehydrogenase (rxn37809_c), EC 1.1.1.157, 1.1.1.35
   (3S)-3-Hydroxyadipyl-CoA + NAD <=> 3-Oxoadipyl-CoA + NADH + H+  (cytosol)
   Genes: cdf:CD630_10580

13. 2-(1,2-Epoxy-1,2-Dihydrophenyl)Acetyl-Coa Isomerase (rxn16678_c), EC 5.3.3.18
   2-Oxepin-2(3H)-ylideneacetyl-CoA => 2-(1,2-Epoxy-1,2-dihydrophenyl)acetyl-CoA  (cytosol)
   Genes: nfa:NFA_41970

14. Caffeoyl-CoA O-methyltransferase (rxn33688_c), EC 2.1.1.104
   Caffeoyl-CoA + S-Adenosyl-L-methionine <=> Feruloyl-CoA + S-Adenosyl-homocysteine + H+  (cytosol)
   Genes: bce:BC4378

15. Phenylpyruvate Dioxygenase (rxn38314_c), EC 1.13.11.27
   O2 + Phenylpyruvate => 2-Hydroxyphenylacetate + CO2  (cytosol)
   Genes: eta:ETA_15010